Tryptophan metabolism - Elizabethkingia sp. JS20170427COW
KEGG pathway elt00380
Organism: Elizabethkingia sp. JS20170427COW (Prokaryotes > Bacteria > Bacteroidota > Elizabethkingia)
Derived from the reference map by orthology, which does not show that the pathway is active here.
Class: Metabolism > Amino acid metabolism

Reactions
3-Hydroxyanthranilate => Cinnavalininate. 2 3-Hydroxyanthranilate + 4 Oxygen <=> Cinnavalininate + 2 Superoxide + 2 Hydrogen peroxide + 2 H+ (R02670, EC 1.11.1.21, 1.11.1.6). Catalysed by catalase: FGE20_04175; catalase-peroxidase: katG (FGE20_07620).
2-Oxoadipate => Glutaryl-CoA. 2-Oxoadipate + CoA + NAD+ <=> Glutaryl-CoA + CO2 + NADH + H+ (R01933, EC 1.2.1.-). Catalysed by dihydrolipoyl dehydrogenase: lpdA (FGE20_11075), lpdA (FGE20_11300); 2-oxoglutarate dehydrogenase E2 component (dihydrolipoamide succinyltransferase): FGE20_00480, odhB (FGE20_08715).
Glutaryl-CoA => Crotonoyl-CoA. Glutaryl-CoA + Electron-transferring flavoprotein <=> Crotonoyl-CoA + Reduced electron-transferring flavoprotein + CO2 (R02488, EC 1.3.8.6). Catalysed by glutaryl-CoA dehydrogenase: FGE20_10410.
(S)-3-Hydroxybutanoyl-CoA => Acetoacetyl-CoA. (S)-3-Hydroxybutanoyl-CoA + NAD+ <=> Acetoacetyl-CoA + NADH + H+ (R01975, EC 1.1.1.35). Catalysed by 3-hydroxyacyl-CoA dehydrogenase: FGE20_01130.
Acetoacetyl-CoA => Acetyl-CoA. 2 Acetyl-CoA <=> CoA + Acetoacetyl-CoA (R00238, EC 2.3.1.9). Catalysed by acetyl-CoA C-acetyltransferase: FGE20_00580.
